# RNA polymerase - Staphylococcus aureus subsp. aureus M013 (CA-MRSA)
KEGG pathway suu03020
Organism: Staphylococcus aureus subsp. aureus M013 (CA-MRSA) (Prokaryotes > Bacteria > Bacilli > Staphylococcus)
The steps and any description are KEGG's general ones. This genome's genes are matched to them by orthology.
Only part of this genome's gene assignments is listed here.
Class: Genetic Information Processing > Transcription

## Genes
- rpoB (M013TW_0529): DNA-directed RNA polymerase subunit beta [K03043; EC 2.7.7.6]
- rpoC (M013TW_0530): DNA-directed RNA polymerase subunit beta' [K03046; EC 2.7.7.6]
